# Vancomycin resistance - Gordonia sp. JH63
KEGG pathway goj01502
Organism: Gordonia sp. JH63 (Prokaryotes > Bacteria > Actinomycetota > Gordonia)
Derived from the reference map by orthology, which does not show that the pathway is active here.
Class: Human Diseases > Drug resistance: antimicrobial

Genes
* GR168_02120: D-alanine--D-alanine ligase [K01921; EC 6.3.2.4]
* GR168_07900: alanine racemase [K01775; EC 5.1.1.1]
* murF (GR168_02125): (GenBank) UDP-N-acetylmuramoyl-tripeptide--D-alanyl-D-alanine ligase [K01929; EC 6.3.2.10]
* GR168_14500: phospho-N-acetylmuramoyl-pentapeptide-transferase [K01000; EC 2.7.8.13]
* murG (GR168_14485): (GenBank) undecaprenyldiphospho-muramoylpentapeptide beta-N-acetylglucosaminyltransferase [K02563; EC 2.4.1.227]
* GR168_12265: peptidase M15 [K07260; EC 3.4.17.14]
